. (ModelSEED/MicrobiomeNotebooks): Vitamin B6 metabolism
Organism: [Bacteroides] pectinophilus ATCC 43243
8 reactions and 5 genes.
The model file names no subsystems; reactions are grouped by the subsystem or pathway that their identifiers have in BiGG, VMH, KEGG or MetaCyc, so a group may be only a fragment of its pathway.

1. 4-phospho-D-erythronate:NAD+ 2-oxidoreductase (rxn02939_c0), EC 1.1.1.290
   NAD + 4-Phosphoerythronate <-> NADH + H+ + 2-Oxo-3-hydroxy-4-phosphobutanoate  (cytosol)
   Genes: IIKDLL_02710

2. O-Phospho-4-hydroxy-L-threonine:2-oxoglutarate aminotransferase (rxn03445_c0), EC 2.6.1.52
   2-Oxoglutarate + 4-(Phosphonooxy)-threonine <-> L-Glutamate + 2-Oxo-3-hydroxy-4-phosphobutanoate  (cytosol)
   Genes: IIKDLL_06305

3. ATP:pyridoxal 5'-phosphotransferase (rxn00124_c0), EC 2.7.1.35
   ATP + Pyridoxal -> ADP + Pyridoxal phosphate + H+  (cytosol)
   Genes: IIKDLL_01995

4. O-Phospho-4-hydroxy-L-threonine phospho-lyase (adding water) (rxn03446_c0), EC 4.2.3.1
   H2O + 4-(Phosphonooxy)-threonine -> Phosphate + 4-Hydroxy-L-threonine  (cytosol)
   Genes: IIKDLL_05485

5. ATP:pyridoxine 5'-phosphotransferase (rxn01396_c0), EC 2.7.1.-, 2.7.1.35
   ATP + Pyridoxol -> ADP + H+ + Pyridoxine phosphate  (cytosol)
   Genes: IIKDLL_01995

6. Pyridoxine 5-phosphate:oxygen oxidoreductase (deaminating) (rxn00209_c0), EC 1.4.3.5
   O2 + Pyridoxine phosphate -> Pyridoxal phosphate + H2O2  (cytosol)
   Genes: IIKDLL_10910

7. ATP:pyridoxal 5'-phosphotransferase (rxn01807_c0), EC 2.7.1.35
   ATP + PM -> ADP + H+ + Pyridoxamine phosphate  (cytosol)
   Genes: IIKDLL_01995

8. Pyridoxamine-5'-phosphate:oxygen oxidoreductase (deaminating) (rxn00208_c0), EC 1.4.3.5
   H2O + O2 + Pyridoxamine phosphate -> NH3 + Pyridoxal phosphate + H2O2  (cytosol)
   Genes: IIKDLL_10910

Genes: IIKDLL_10910, IIKDLL_02710, IIKDLL_01995, IIKDLL_05485, IIKDLL_06305